One subsystem of bin_101 (hariszaf/microbetag), a genome-scale metabolic model of an organism or community that the file does not name: 7 reactions and 2 genes.
The model file names no subsystems; reactions are grouped by the subsystem or pathway that their identifiers have in BiGG, VMH, KEGG or MetaCyc, so a group may be only a fragment of its pathway.

reaction | equation | compartment | EC | gene rule | PMID
(S)-Hydroxydecanoyl-CoA hydro-lyase | (S)-Hydroxydecanoyl-CoA <-> (2E)-Decenoyl-CoA + H2O | cytosol | 4.2.1.17, 4.2.1.74 | bin_101.peg.517 | -
(S)-3-Hydroxydodecanoyl-CoA hydro-lyase | (S)-3-Hydroxydodecanoyl-CoA <-> (2E)-Dodecenoyl-CoA + H2O | cytosol | 4.2.1.17, 4.2.1.74 | bin_101.peg.517 | -
(S)-3-Hydroxyhexadecanoyl-CoA hydro-lyase | (S)-3-Hydroxyhexadecanoyl-CoA <-> (2E)-Hexadecenoyl-CoA + H2O | cytosol | 4.2.1.17, 4.2.1.74 | bin_101.peg.517 | -
(S)-Hydroxyoctanoyl-CoA hydro-lyase | (S)-Hydroxyoctanoyl-CoA <-> (2E)-Octenoyl-CoA + H2O | cytosol | 4.2.1.17, 4.2.1.74 | bin_101.peg.517 | -
butanoyl-CoA:acetyl-CoA C-butanoyltransferase | Butyryl-CoA + Acetyl-CoA <-> 3-Oxohexanoyl-CoA + CoA | cytosol | 2.3.1.16, 2.3.1.9 | bin_101.peg.518 | -
(S)-3-Hydroxytetradecanoyl-CoA hydro-lyase | (S)-3-Hydroxytetradecanoyl-CoA <-> (2E)-Tetradecenoyl-CoA + H2O | cytosol | 4.2.1.17, 4.2.1.74 | bin_101.peg.517 | -
(S)-Hydroxyhexanoyl-CoA hydro-lyase | (S)-Hydroxyhexanoyl-CoA <-> (2E)-Hexenoyl-CoA + H2O | cytosol | 4.2.1.-, 4.2.1.17, 4.2.1.74 | bin_101.peg.517 | -

Subsystem: Fatty acid elongation